Pathway: Tryptophan metabolism - Acidovorax sp. RAC01
KEGG pathway acra00380
Organism: Acidovorax sp. RAC01 (Prokaryotes > Bacteria > Betaproteobacteria > Acidovorax)
Genes are placed on KEGG's reference pathway by orthology. The organism may not use every step.
Class: Metabolism > Amino acid metabolism

## Reactions
* L-Tryptophan => L-Formylkynurenine. L-Tryptophan + Oxygen <=> L-Formylkynurenine (R00678, EC 1.13.11.11). Catalysed by tryptophan 2,3-dioxygenase: kynA (BSY15_478).
* L-Formylkynurenine => L-Kynurenine. L-Formylkynurenine + H2O <=> Formate + L-Kynurenine (R01959, EC 3.5.1.9). Catalysed by arylformamidase: BSY15_2537; arylformamidase: kynB (BSY15_476).
* 3-Hydroxy-L-kynurenine => 3-Hydroxyanthranilate. 3-Hydroxy-L-kynurenine + H2O <=> 3-Hydroxyanthranilate + L-Alanine (R02668, EC 3.7.1.3). Catalysed by kynureninase: kynU (BSY15_477).
* 3-Hydroxyanthranilate => Cinnavalininate. 2 3-Hydroxyanthranilate + 4 Oxygen <=> Cinnavalininate + 2 Superoxide + 2 Hydrogen peroxide + 2 H+ (R02670, EC 1.11.1.21, 1.11.1.6). Catalysed by catalase: BSY15_2212, BSY15_2563; catalase-peroxidase: katG (BSY15_3872).
* Indole-3-acetaldehyde => Indole-3-acetate. Indole-3-acetaldehyde + NAD+ + H2O <=> Indole-3-acetate + NADH + H+ (R02678, EC 1.2.1.3). Catalysed by aldehyde dehydrogenase (NAD+): BSY15_2950.
* L-Formylkynurenine => Formylanthranilate. L-Formylkynurenine + H2O <=> Formylanthranilate + L-Alanine (R03936, EC 3.7.1.3). Catalysed by kynureninase: kynU.
* Formylanthranilate => Anthranilate. Formylanthranilate + H2O <=> Formate + Anthranilate (R00988, EC 3.5.1.9). Catalysed by arylformamidase: BSY15_2537; arylformamidase: kynB.
* L-Kynurenine => Anthranilate. L-Kynurenine + H2O <=> Anthranilate + L-Alanine (R00987, EC 3.7.1.3). Catalysed by kynureninase: kynU.
* 2-Oxoadipate => Glutaryl-CoA. 2-Oxoadipate + CoA + NAD+ <=> Glutaryl-CoA + CO2 + NADH + H+ (R01933, EC 1.2.1.-). Catalysed by dihydrolipoyl dehydrogenase: lpdA (BSY15_3326), lpdA (BSY15_3635), BSY15_3678; 2-oxoglutarate dehydrogenase E2 component (dihydrolipoamide succinyltransferase): sucB (BSY15_3325).
* Glutaryl-CoA => Crotonoyl-CoA. Glutaryl-CoA + Electron-transferring flavoprotein <=> Crotonoyl-CoA + Reduced electron-transferring flavoprotein + CO2 (R02488, EC 1.3.8.6). Catalysed by glutaryl-CoA dehydrogenase: BSY15_439.
* Crotonoyl-CoA => (S)-3-Hydroxybutanoyl-CoA. (S)-3-Hydroxybutanoyl-CoA <=> Crotonoyl-CoA + H2O (R03026, EC 4.2.1.17). Catalysed by enoyl-CoA hydratase: BSY15_2286; 3-hydroxyacyl-CoA dehydrogenase / enoyl-CoA hydratase / 3-hydroxybutyryl-CoA epimerase: BSY15_2090.
* (S)-3-Hydroxybutanoyl-CoA => Acetoacetyl-CoA. (S)-3-Hydroxybutanoyl-CoA + NAD+ <=> Acetoacetyl-CoA + NADH + H+ (R01975, EC 1.1.1.35). Catalysed by 3-hydroxyacyl-CoA dehydrogenase / enoyl-CoA hydratase / 3-hydroxybutyryl-CoA epimerase: BSY15_2090.
* Acetoacetyl-CoA => Acetyl-CoA. 2 Acetyl-CoA <=> CoA + Acetoacetyl-CoA (R00238, EC 2.3.1.9). Catalysed by acetyl-CoA C-acetyltransferase: BSY15_898, BSY15_2193, BSY15_2091, BSY15_3132, BSY15_3201, BSY15_3417.
* 5-Hydroxy-N-formylkynurenine => 5-Hydroxykynurenine. 5-Hydroxy-N-formylkynurenine + H2O <=> 5-Hydroxykynurenine + Formate (R04911, EC 3.5.1.9). Catalysed by arylformamidase: BSY15_2537; arylformamidase: kynB.
* 5-Hydroxyindoleacetaldehyde => 5-Hydroxyindoleacetate. 5-Hydroxyindoleacetaldehyde + NAD+ + H2O <=> 5-Hydroxyindoleacetate + H+ + NADH (R04903, EC 1.2.1.3). Catalysed by aldehyde dehydrogenase (NAD+): BSY15_2950.
